Starch and sucrose metabolism in Mesorhizobium sp. LSHC432A00
Subsystem of 1287303.0 (lanl/friendlyNets), a genome-scale metabolic model of Mesorhizobium sp. LSHC432A00. It holds 5 reactions and 5 genes.
The model file names no subsystems; reactions are grouped by the subsystem or pathway that their identifiers have in BiGG, VMH, KEGG or MetaCyc, so a group may be only a fragment of its pathway.

reaction | equation | compartment | EC | gene rule | PMID
ATP:alpha-D-glucose-1-phosphate adenylyltransferase | ATP + Glucose-1-phosphate => ADPglucose + PPi | cytosol | 2.7.7.27 | ESX36153.1 | -
Trehalose-6-phosphate phosphohydrolase | Trehalose 6-phosphate + H2O => TRHL + Phosphate | cytosol | 3.1.3.12 | ESX39829.1 | -
Maltodextrin glucosidase (maltotriose) | H2O + Amylotriose <=> D-Glucose + Maltose | cytosol | 2.4.1.8, 3.2.1.20 | ESX36157.1 or ESX37183.1 | -
Maltose:phosphate 1-beta-D-glucosyltransferase | Phosphate + Maltose <=> beta-D-Glucose 1-phosphate + D-Glucose | cytosol | 2.4.1.8 | ESX36151.1 | -
maltose glucohydrolase | Maltose + H2O => 2 D-Glucose | cytosol | 3.2.1.20 | ESX36157.1 or ESX37183.1 | -

Genes: ESX36157.1, ESX37183.1, ESX36153.1, ESX36151.1, ESX39829.1